A KEGG organism pathway
Organism: Stenotrophomonas sp. MYb57 (Prokaryotes > Bacteria > other Gammaproteobacteria > Stenotrophomonas)
The steps and any description are KEGG's general ones. This genome's genes are matched to them by orthology.

[Reaction sequence 1 (genes listed for only part of it)]
1) Nitrate => Nitrite. Nitrite + Acceptor + H2O <=> Nitrate + Reduced acceptor (R00798, EC 1.7.99.-). Catalysed by nitrate reductase / nitrite oxidoreductase, alpha subunit: CLM74_12210; nitrate reductase / nitrite oxidoreductase, beta subunit: narH (CLM74_12205); nitrate reductase gamma subunit: narI (CLM74_12195). Alternatively: Nitrate + Hydroquinone <=> Nitrite + Quinone + H2O (R09497, EC 1.7.5.1). Catalysed by nitrate reductase / nitrite oxidoreductase, alpha subunit: CLM74_12210; nitrate reductase / nitrite oxidoreductase, beta subunit: narH; nitrate reductase gamma subunit: narI.
2) Nitrite => Ammonia. Reaction R00787 or R05712. No gene is listed for this step.

This pathway is Nitrogen cycle - Stenotrophomonas sp. MYb57.
KEGG pathway stem01310
Class: Pathway map
